Glycerophospholipid metabolism in an organism or community that the file does not name
Subsystem of CH8-bin.7 (IdunBurgos/Enrichment_cultures_GEM_analysis), a genome-scale metabolic model of an organism or community that the file does not name. It holds 85 reactions and 5 genes.
The model file names no subsystems; reactions are grouped by the subsystem or pathway that their identifiers have in BiGG, VMH, KEGG or MetaCyc, so a group may be only a fragment of its pathway.

- 2-Acyl-sn-glycero-3-phosphoglycerol (n-C14:0) + ATP + Tetradecanoate (n-C14:0) -> AMP + Phosphatidylglycerol (ditetradecanoyl, n-C14:0) + Diphosphate in the cytosol. 2-acyl-glycerophospho-glycerol acyltransferase (n-C14:0), no gene assigned.
- 2-Acyl-sn-glycero-3-phosphoglycerol (n-C16:0) + ATP + Hexadecanoate (n-C16:0) -> AMP + Phosphatidylglycerol (dihexadecanoyl, n-C16:0) + Diphosphate in the cytosol. 2-acyl-glycerophospho-glycerol acyltransferase (n-C16:0), no gene assigned.
- 2 Phosphatidylglycerol (dihexadecanoyl, n-C16:0) <-> Cardiolipin (tetrahexadecanoyl, n-C16:0) + Glycerol in the cytosol. Cardiolipin synthase (n-C16:0), encoded by gene853.
- 2-Acyl-sn-glycero-3-phosphoglycerol (n-C18:0) + ATP + Octadecanoate (n-C18:0) -> AMP + Phosphatidylglycerol (dioctadecanoyl, n-C18:0) + Diphosphate in the cytosol. 2-acyl-glycerophospho-glycerol acyltransferase (n-C18:0), no gene assigned.
- 2-Acyl-sn-glycero-3-phosphoglycerol (n-C18:1) + ATP + Octadecenoate (n-C18:1) -> AMP + Phosphatidylglycerol (dioctadec-11-enoyl, n-C18:1) + Diphosphate in the cytosol. 2-acyl-glycerophospho-glycerol acyltransferase (n-C18:1), no gene assigned.
- Dodecanoyl-ACP (n-C12:0ACP) + H+ + Phosphate -> Acyl carrier protein + Dodecanoly-phosphate (n-C12:0) in the cytosol. Acyl-(acyl carrier protein):phosphate acyltransferase (C12:0), encoded by gene764.
- Dodecanoly-phosphate (n-C12:0) + H2O -> Dodecanoate (n-C12:0) + 2 H+ + Phosphate in the cytosol. Acylphosphatase (C12:0), no gene assigned.
- 2-Acyl-sn-glycero-3-phosphoethanolamine (n-C12:0) + ATP + Dodecanoate (n-C12:0) -> AMP + Phosphatidylethanolamine (didodecanoyl, n-C12:0) + Diphosphate in the cytosol. 2-acyl-glycerophospho-ethanolamine acyltransferase (n-C12:0), no gene assigned.
- 2-Acyl-sn-glycero-3-phosphoglycerol (n-C12:0) + ATP + Dodecanoate (n-C12:0) -> AMP + Phosphatidylglycerol (didodecanoyl, n-C12:0) + Diphosphate in the cytosol. 2-acyl-glycerophospho-glycerol acyltransferase (n-C12:0), no gene assigned.
- H+ + Phosphate + Cis-tetradec-7-enoyl-[acyl-carrier protein] (n-C14:1) -> Acyl carrier protein + Tetradecanoyl-phosphate (n-C14:1) in the cytosol. Acyl-(acyl carrier protein):phosphate acyltransferase (C14:1), encoded by gene764.
- H2O + Tetradecanoyl-phosphate (n-C14:1) -> 2 H+ + Phosphate + Tetradecenoate (n-C14:1) in the cytosol. Acylphosphatase (C14:1), no gene assigned.
- 2-Acyl-sn-glycero-3-phosphoethanolamine (n-C14:1) + ATP + Tetradecenoate (n-C14:1) -> AMP + Phosphatidylethanolamine (ditetradec-7-enoyl, n-C14:1) + Diphosphate in the cytosol. 2-acyl-glycerophospho-ethanolamine acyltransferase (n-C14:1), no gene assigned.
- 2-Acyl-sn-glycero-3-phosphoglycerol (n-C14:1) + ATP + Tetradecenoate (n-C14:1) -> AMP + Phosphatidylglycerol (ditetradec-7-enoyl, n-C14:1) + Diphosphate in the cytosol. 2-acyl-glycerophospho-glycerol acyltransferase (n-C14:1), no gene assigned.
- H+ + Cis-hexadec-9-enoyl-[acyl-carrier protein] (n-C16:1) + Phosphate -> Acyl carrier protein + Hexadecanoyl-phosphate (n-C16:1) in the cytosol. Acyl-(acyl carrier protein):phosphate acyltransferase (C16:1), encoded by gene764.
- H2O + Hexadecanoyl-phosphate (n-C16:1) -> 2 H+ + Hexadecenoate (n-C16:1) + Phosphate in the cytosol. Acylphosphatase (C16:1), no gene assigned.
- 2-Acyl-sn-glycero-3-phosphoglycerol (n-C16:1) + ATP + Hexadecenoate (n-C16:1) -> AMP + Phosphatidylglycerol (dihexadec-9-enoyl, n-C16:1) + Diphosphate in the cytosol. 2-acyl-glycerophospho-glycerol acyltransferase (n-C16:1), no gene assigned.
- 1,2-Diacyl-sn-glycerol (didodecanoyl, n-C12:0) + ATP -> ADP + H+ + 1,2-didodecanoyl-sn-glycerol 3-phosphate in the cytosol. Diacylglycerol kinase (n-C12:0), no gene assigned.
- CTP + H+ + 1,2-didodecanoyl-sn-glycerol 3-phosphate -> CDP-1,2-didodecanoylglycerol + Diphosphate in the cytosol. CDP-diacylglycerol synthetase (n-C12:0) (EC 2.7.7.41), encoded by gene955.
- CDP-1,2-didodecanoylglycerol + Glycerol 3-phosphate -> CMP + H+ + Phosphatidylglycerophosphate (didodecanoyl, n-C12:0) in the cytosol. Phosphatidylglycerol synthase (n-C12:0) (EC 2.7.8.5), no gene assigned.
- 1,2-Diacyl-sn-glycerol (ditetradecanoyl, n-C14:0) + ATP -> ADP + H+ + 1,2-ditetradecanoyl-sn-glycerol 3-phosphate in the cytosol. Diacylglycerol kinase (n-C14:0), no gene assigned.
- CTP + H+ + 1,2-ditetradecanoyl-sn-glycerol 3-phosphate -> CDP-1,2-ditetradecanoylglycerol + Diphosphate in the cytosol. CDP-diacylglycerol synthetase (n-C14:0) (EC 2.7.7.41), encoded by gene955.
- CDP-1,2-ditetradecanoylglycerol + Glycerol 3-phosphate -> CMP + H+ + Phosphatidylglycerophosphate (ditetradecanoyl, n-C14:0) in the cytosol. Phosphatidylglycerol synthase (n-C14:0), no gene assigned.
- 1,2-Diacyl-sn-glycerol (ditetradec-7-enoyl, n-C14:1) + ATP -> ADP + H+ + 1,2-ditetradec-7-enoyl-sn-glycerol 3-phosphate in the cytosol. Diacylglycerol kinase (n-C14:1), no gene assigned.
- CTP + H+ + 1,2-ditetradec-7-enoyl-sn-glycerol 3-phosphate -> CDP-1,2-ditetradec-7-enoylglycerol + Diphosphate in the cytosol. CDP-diacylglycerol synthetase (n-C14:1) (EC 2.7.7.41), no gene assigned.
- CDP-1,2-ditetradec-7-enoylglycerol + Glycerol 3-phosphate -> CMP + H+ + Phosphatidylglycerophosphate (ditetradec-7-enoyl, n-C14:1) in the cytosol. Phosphatidylglycerol synthase (n-C14:1), no gene assigned.
- 1,2-Diacyl-sn-glycerol (dihexadecanoyl, n-C16:0) + ATP -> ADP + H+ + 1,2-dihexadecanoyl-sn-glycerol 3-phosphate in the cytosol. Diacylglycerol kinase (n-C16:0) (EC 2.7.1.107), no gene assigned.
- CTP + H+ + 1,2-dihexadecanoyl-sn-glycerol 3-phosphate -> CDP-1,2-dihexadecanoylglycerol + Diphosphate in the cytosol. CDP-diacylglycerol synthetase (n-C16:0) (EC 2.7.7.41), encoded by gene955.
- CDP-1,2-dihexadecanoylglycerol + Glycerol 3-phosphate -> CMP + H+ + Phosphatidylglycerophosphate (dihexadecanoyl, n-C16:0) in the cytosol. Phosphatidylglycerol synthase (n-C16:0) (EC 2.7.8.5), no gene assigned.
- 1,2-Diacyl-sn-glycerol (dihexadec-9-enoyl, n-C16:1) + ATP -> ADP + H+ + 1,2-dihexadec-9-enoyl-sn-glycerol 3-phosphate in the cytosol. Diacylglycerol kinase (n-C16:1), no gene assigned.
- CTP + H+ + 1,2-dihexadec-9-enoyl-sn-glycerol 3-phosphate -> CDP-1,2-dihexadec-9-enoylglycerol + Diphosphate in the cytosol. CDP-diacylglycerol synthetase (n-C16:1) (EC 2.7.7.41), encoded by gene955.
- CDP-1,2-dihexadec-9-enoylglycerol + Glycerol 3-phosphate -> CMP + H+ + Phosphatidylglycerophosphate (dihexadec-9-enoyl, n-C16:1) in the cytosol. Phosphatidylglycerol synthase (n-C16:1) (EC 2.7.8.5), no gene assigned.
- CDP-1,2-dihexadec-9-enoylglycerol + L-Serine -> CMP + H+ + Phosphatidylserine (dihexadec-9-enoyl, n-C16:1) in the cytosol. Phosphatidylserine syntase (n-C16:1) (EC 2.7.8.8), no gene assigned.
- H+ + Phosphatidylserine (dihexadec-9-enoyl, n-C16:1) -> CO2 + Phosphatidylethanolamine (dihexadec-9enoyl, n-C16:1) in the cytosol. Phosphatidylserine decarboxylase (n-C16:1) (EC 4.1.1.65), no gene assigned.
- 1,2-Diacyl-sn-glycerol (dioctadecanoyl, n-C18:0) + ATP -> ADP + H+ + 1,2-dioctadecanoyl-sn-glycerol 3-phosphate in the cytosol. Diacylglycerol kinase (n-C18:0), no gene assigned.
- CTP + H+ + 1,2-dioctadecanoyl-sn-glycerol 3-phosphate -> CDP-1,2-dioctadecanoylglycerol + Diphosphate in the cytosol. CDP-diacylglycerol synthetase (n-C18:0) (EC 2.7.7.41), encoded by gene955.
- CDP-1,2-dioctadecanoylglycerol + Glycerol 3-phosphate -> CMP + H+ + Phosphatidylglycerophosphate (dioctadecanoyl, n-C18:0) in the cytosol. Phosphatidylglycerol synthase (n-C18:0) (EC 2.7.8.5), no gene assigned.
- 1,2-Diacyl-sn-glycerol (dioctadec-11-enoyl, n-C18:1) + ATP -> ADP + H+ + 1,2-dioctadec-11-enoyl-sn-glycerol 3-phosphate in the cytosol. Diacylglycerol kinase (n-C18:1), no gene assigned.
- CTP + H+ + 1,2-dioctadec-11-enoyl-sn-glycerol 3-phosphate -> CDP-1,2-dioctadec-11-enoylglycerol + Diphosphate in the cytosol. CDP-diacylglycerol synthetase (n-C18:1) (EC 2.7.7.41), encoded by gene955.
- CDP-1,2-dioctadec-11-enoylglycerol + Glycerol 3-phosphate -> CMP + H+ + Phosphatidylglycerophosphate (dioctadec-11-enoyl, n-C18:1) in the cytosol. Phosphatidylglycerol synthase (n-C18:1) (EC 2.7.8.5), no gene assigned.
- Dihydroxyacetone phosphate + H+ + Nicotinamide adenine dinucleotide - reduced <-> Glycerol 3-phosphate + Nicotinamide adenine dinucleotide in the cytosol. Glycerol 3 phosphate dehydrogenase  NAD (EC 1.1.1.8, 1.1.1.94), encoded by gene1352 or gene86.
- Dodecanoyl-ACP (n-C12:0ACP) + Glycerol 3-phosphate -> 1-dodecanoyl-sn-glycerol 3-phosphate + Acyl carrier protein in the cytosol. Glycerol-3-phosphate acyltransferase (C12:0) (EC 2.3.1.15), encoded by gene764.
- 1-dodecanoyl-sn-glycerol 3-phosphate + Dodecanoyl-ACP (n-C12:0ACP) -> Acyl carrier protein + 1,2-didodecanoyl-sn-glycerol 3-phosphate in the cytosol. 1-tetradecanoyl-sn-glycerol 3-phosphate O-acyltransferase (n-C12:0) (EC 2.3.1.51), no gene assigned.
- Glycerol 3-phosphate + Cis-hexadec-9-enoyl-[acyl-carrier protein] (n-C16:1) -> 1-hexadec-9-enoyl-sn-glycerol 3-phosphate + Acyl carrier protein in the cytosol. Glycerol-3-phosphate acyltransferase (C16:1) (EC 2.3.1.15), encoded by gene764.
- 1-hexadec-9-enoyl-sn-glycerol 3-phosphate + Cis-hexadec-9-enoyl-[acyl-carrier protein] (n-C16:1) -> Acyl carrier protein + 1,2-dihexadec-9-enoyl-sn-glycerol 3-phosphate in the cytosol. 1-hexadec-7-enoyl-sn-glycerol 3-phosphate O-acyltransferase (n-C16:1) (EC 2.3.1.51), no gene assigned.
- Sn-Glycero-3-phosphoethanolamine + H2O -> Ethanolamine + Glycerol 3-phosphate + H+ in the cytosol. Glycerophosphodiester phosphodiesterase (Glycerophosphoethanolamine) (EC 3.1.4.2, 3.1.4.46), no gene assigned.
- Glycerophosphoglycerol + H2O -> Glycerol 3-phosphate + Glycerol + H+ in the cytosol. Glycerophosphodiester phosphodiesterase (Glycerophosphoglycerol) (EC 3.1.4.46), no gene assigned.
- H2O + 1,2-didodecanoyl-sn-glycerol 3-phosphate -> 1,2-Diacyl-sn-glycerol (didodecanoyl, n-C12:0) + Phosphate in the periplasm. Phosphatidate phosphatase (periplasmic, n-C12:0), no gene assigned.
- H2O + Phosphatidylglycerophosphate (didodecanoyl, n-C12:0) -> Phosphatidylglycerol (didodecanoyl, n-C12:0) + Phosphate in the periplasm. Phosphatidylglycerol phosphate phosphatase (periplasm, n-C14:0) (EC 3.1.3.27), no gene assigned.
- H2O + Phosphatidylglycerol (didodecanoyl, n-C12:0) -> 2-Acyl-sn-glycero-3-phosphoglycerol (n-C12:0) + Dodecanoate (n-C12:0) + H+ in the periplasm. Phospholipase A1 (phosphatidylglycerol, n-C12:0) (periplasm), no gene assigned.
- H2O + Phosphatidylglycerol (didodecanoyl, n-C12:0) -> 1-Acyl-sn-glycero-3-phosphoglycerol (n-C12:0) + Dodecanoate (n-C12:0) + H+ in the periplasm. Phospholipase A2 (phosphatidylglycerol, n-C12:0) (periplasm), no gene assigned.
- 1-Acyl-sn-glycero-3-phosphoglycerol (n-C12:0) + H2O -> Dodecanoate (n-C12:0) + Glycerophosphoglycerol + H+ in the periplasm. Lysophospholipase L1 (2-acylglycerophosphoglycerol, n-C12:0) (periplasm), no gene assigned.
- H2O + Phosphatidylglycerophosphate (ditetradecanoyl, n-C14:0) -> Phosphatidylglycerol (ditetradecanoyl, n-C14:0) + Phosphate in the periplasm. Phosphatidylglycerol phosphate phosphatase (periplasm, n-C14:0), no gene assigned.
- 2 Phosphatidylglycerol (ditetradecanoyl, n-C14:0) <-> Cardiolipin (tetratetradecanoyl, n-C14:0) + Glycerol in the periplasm. Cardiolipin synthase (periplasmic, n-C14:0), no gene assigned.
- Cardiolipin (tetratetradecanoyl, n-C14:0) + H2O -> H+ + 1,2-ditetradecanoyl-sn-glycerol 3-phosphate + Phosphatidylglycerol (ditetradecanoyl, n-C14:0) in the periplasm. Cardiolipin hydrolase (periplasm, n-C14:0), no gene assigned.
- H2O + 1,2-ditetradecanoyl-sn-glycerol 3-phosphate -> 1,2-Diacyl-sn-glycerol (ditetradecanoyl, n-C14:0) + Phosphate in the periplasm. Phosphatidate phosphatase (periplasmic, n-C14:0), no gene assigned.
- H2O + Phosphatidylglycerol (ditetradecanoyl, n-C14:0) -> 2-Acyl-sn-glycero-3-phosphoglycerol (n-C14:0) + H+ + Tetradecanoate (n-C14:0) in the periplasm. Phospholipase A1 (phosphatidylglycerol, n-C14:0) (periplasm), no gene assigned.
- 2 Phosphatidylglycerol (ditetradec-7-enoyl, n-C14:1) <-> Cardiolipin (tetratetradec-7-enoyl, n-C14:1) + Glycerol in the periplasm. Cardiolipin synthase (periplasmic, n-C14:1), no gene assigned.
- Cardiolipin (tetratetradec-7-enoyl, n-C14:1) + H2O -> H+ + 1,2-ditetradec-7-enoyl-sn-glycerol 3-phosphate + Phosphatidylglycerol (ditetradec-7-enoyl, n-C14:1) in the periplasm. Cardiolipin hydrolase (periplasm, n-C14:1), no gene assigned.
- H2O + 1,2-ditetradec-7-enoyl-sn-glycerol 3-phosphate -> 1,2-Diacyl-sn-glycerol (ditetradec-7-enoyl, n-C14:1) + Phosphate in the periplasm. Phosphatidate phosphatase (periplasmic, n-C14:1), no gene assigned.
- H2O + Phosphatidylglycerol (ditetradec-7-enoyl, n-C14:1) -> 2-Acyl-sn-glycero-3-phosphoglycerol (n-C14:1) + H+ + Tetradecenoate (n-C14:1) in the periplasm. Phospholipase A1 (phosphatidylglycerol, n-C14:1) (periplasm), no gene assigned.
- 2 Phosphatidylglycerol (dihexadecanoyl, n-C16:0) <-> Cardiolipin (tetrahexadecanoyl, n-C16:0) + Glycerol in the periplasm. Cardiolipin synthase (periplasmic, n-C16:0), no gene assigned.
- Cardiolipin (tetrahexadecanoyl, n-C16:0) + H2O -> H+ + 1,2-dihexadecanoyl-sn-glycerol 3-phosphate + Phosphatidylglycerol (dihexadecanoyl, n-C16:0) in the periplasm. Cardiolipin hydrolase (periplasm, n-C16:0), no gene assigned.
- H2O + 1,2-dihexadecanoyl-sn-glycerol 3-phosphate -> 1,2-Diacyl-sn-glycerol (dihexadecanoyl, n-C16:0) + Phosphate in the periplasm. Phosphatidate phosphatase (periplasmic, n-C16:0) (EC 3.1.3.4), no gene assigned.
- H2O + Phosphatidylglycerol (dihexadecanoyl, n-C16:0) -> 2-Acyl-sn-glycero-3-phosphoglycerol (n-C16:0) + H+ + Hexadecanoate (n-C16:0) in the periplasm. Phospholipase A1 (phosphatidylglycerol, n-C16:0) (periplasm), no gene assigned.
- 2 Phosphatidylglycerol (dihexadec-9-enoyl, n-C16:1) <-> Cardiolipin (tetrahexadec-9-enoyl, n-C16:1) + Glycerol in the periplasm. Cardiolipin synthase (periplasmic, n-C16:1), no gene assigned.
- Cardiolipin (tetrahexadec-9-enoyl, n-C16:1) + H2O -> H+ + 1,2-dihexadec-9-enoyl-sn-glycerol 3-phosphate + Phosphatidylglycerol (dihexadec-9-enoyl, n-C16:1) in the periplasm. Cardiolipin hydrolase (periplasm, n-C16:1), no gene assigned.
- H2O + 1,2-dihexadec-9-enoyl-sn-glycerol 3-phosphate -> 1,2-Diacyl-sn-glycerol (dihexadec-9-enoyl, n-C16:1) + Phosphate in the periplasm. Phosphatidate phosphatase (periplasmic, n-C16:1), no gene assigned.
- H2O + Phosphatidylglycerol (dihexadec-9-enoyl, n-C16:1) -> 2-Acyl-sn-glycero-3-phosphoglycerol (n-C16:1) + H+ + Hexadecenoate (n-C16:1) in the periplasm. Phospholipase A1 (phosphatidylglycerol, n-C16:1) (periplasm), no gene assigned.
- 2 Phosphatidylglycerol (dioctadecanoyl, n-C18:0) <-> Cardiolipin (tetraoctadecanoyl, n-C18:0) + Glycerol in the periplasm. Cardiolipin synthase (periplasmic, n-C18:0), no gene assigned.
- Cardiolipin (tetraoctadecanoyl, n-C18:0) + H2O -> H+ + 1,2-dioctadecanoyl-sn-glycerol 3-phosphate + Phosphatidylglycerol (dioctadecanoyl, n-C18:0) in the periplasm. Cardiolipin hydrolase (periplasm, n-C18:0), no gene assigned.
- H2O + 1,2-dioctadecanoyl-sn-glycerol 3-phosphate -> 1,2-Diacyl-sn-glycerol (dioctadecanoyl, n-C18:0) + Phosphate in the periplasm. Phosphatidate phosphatase (periplasmic, n-C18:0), no gene assigned.
- H2O + Phosphatidylglycerol (dioctadecanoyl, n-C18:0) -> 2-Acyl-sn-glycero-3-phosphoglycerol (n-C18:0) + H+ + Octadecanoate (n-C18:0) in the periplasm. Phospholipase A1 (phosphatidylglycerol, n-C18:0) (periplasm), no gene assigned.
- 2 Phosphatidylglycerol (dioctadec-11-enoyl, n-C18:1) <-> Cardiolipin (tetraoctadec-11-enoyl, n-C18:1) + Glycerol in the periplasm. Cardiolipin synthase (periplasmic, n-C18:1), no gene assigned.
- Cardiolipin (tetraoctadec-11-enoyl, n-C18:1) + H2O -> H+ + 1,2-dioctadec-11-enoyl-sn-glycerol 3-phosphate + Phosphatidylglycerol (dioctadec-11-enoyl, n-C18:1) in the periplasm. Cardiolipin hydrolase (periplasm, n-C18:1), no gene assigned.
- H2O + 1,2-dioctadec-11-enoyl-sn-glycerol 3-phosphate -> 1,2-Diacyl-sn-glycerol (dioctadec-11-enoyl, n-C18:1) + Phosphate in the periplasm. Phosphatidate phosphatase (periplasmic, n-C18:1), no gene assigned.
- H2O + Phosphatidylglycerol (dioctadec-11-enoyl, n-C18:1) -> 2-Acyl-sn-glycero-3-phosphoglycerol (n-C18:1) + H+ + Octadecenoate (n-C18:1) in the periplasm. Phospholipase A1 (phosphatidylglycerol, n-C18:1) (periplasm), no gene assigned.
- H2O + Phosphatidylglycerophosphate (ditetradec-7-enoyl, n-C14:1) -> Phosphatidylglycerol (ditetradec-7-enoyl, n-C14:1) + Phosphate in the periplasm. Phosphatidylglycerol phosphate phosphatase (periplasm, n-C14:1), no gene assigned.
- H2O + Phosphatidylglycerophosphate (dihexadecanoyl, n-C16:0) -> Phosphatidylglycerol (dihexadecanoyl, n-C16:0) + Phosphate in the periplasm. Phosphatidylglycerol phosphate phosphatase (periplasm, n-C16:0) (EC 3.1.3.27), no gene assigned.
- H2O + Phosphatidylglycerophosphate (dihexadec-9-enoyl, n-C16:1) -> Phosphatidylglycerol (dihexadec-9-enoyl, n-C16:1) + Phosphate in the periplasm. Phosphatidylglycerol phosphate phosphatase (periplasm, n-C16:1) (EC 3.1.3.27), no gene assigned.
- H2O + Phosphatidylglycerophosphate (dioctadecanoyl, n-C18:0) -> Phosphatidylglycerol (dioctadecanoyl, n-C18:0) + Phosphate in the periplasm. Phosphatidylglycerol phosphate phosphatase (periplasm, n-C18:0) (EC 3.1.3.27), no gene assigned.
- H2O + Phosphatidylglycerophosphate (dioctadec-11-enoyl, n-C18:1) -> Phosphatidylglycerol (dioctadec-11-enoyl, n-C18:1) + Phosphate in the periplasm. Phosphatidylglycerol phosphate phosphatase (periplasm, n-C18:1) (EC 3.1.3.27), no gene assigned.
- H2O + Phosphatidylethanolamine (didodecanoyl, n-C12:0) -> 2-Acyl-sn-glycero-3-phosphoethanolamine (n-C12:0) + Dodecanoate (n-C12:0) + H+ in the periplasm. Phospholipase A1 (phosphatidylethanolamine, n-C12:0) (periplasm), no gene assigned.
- H2O + Phosphatidylethanolamine (ditetradec-7-enoyl, n-C14:1) -> 2-Acyl-sn-glycero-3-phosphoethanolamine (n-C14:1) + H+ + Tetradecenoate (n-C14:1) in the periplasm. Phospholipase A1 (phosphatidylethanolamine, n-C14:1) (periplasm), no gene assigned.
- H2O + Phosphatidylethanolamine (dihexadec-9enoyl, n-C16:1) -> 1-Acyl-sn-glycero-3-phosphoethanolamine (n-C16:1) + H+ + Hexadecenoate (n-C16:1) in the periplasm. Phospholipase A2 (phosphatidylethanolamine, n-C16:1) (periplasm), no gene assigned.
- 1-Acyl-sn-glycero-3-phosphoethanolamine (n-C16:1) + H2O -> Sn-Glycero-3-phosphoethanolamine + H+ + Hexadecenoate (n-C16:1) in the periplasm. Lysophospholipase L1 (2-acylglycerophosphoethanolamine, n-C16:1) (periplasm), no gene assigned.

Genes: gene764, gene853, gene955, gene1352, gene86